A KEGG organism pathway
Organism: Colwellia sp. PAMC 20917 (Prokaryotes > Bacteria > other Gammaproteobacteria > Colwellia)
Derived from the reference map by orthology, which does not show that the pathway is active here.

[Reaction sequence 1]
Step 1: D-Glucose 1-phosphate => dTDP-glucose. dTTP + D-Glucose 1-phosphate <=> Diphosphate + dTDP-glucose (R02328, EC 2.7.7.24). Catalysed by glucose-1-phosphate thymidylyltransferase: A3Q34_06070.
Step 2: dTDP-glucose => dTDP-4-oxo-6-deoxy-D-glucose. dTDP-glucose <=> dTDP-4-oxo-6-deoxy-D-glucose + H2O (R06513, EC 4.2.1.46). Catalysed by dTDP-glucose 4,6-dehydratase: A3Q34_06045.
Step 3: dTDP-4-oxo-6-deoxy-D-glucose <=> dTDP-4-dehydro-beta-L-rhamnose (R06514, EC 5.1.3.13). Catalysed by dTDP-4-dehydrorhamnose 3,5-epimerase: A3Q34_06055.
Step 4: dTDP-4-dehydro-beta-L-rhamnose => dTDP-L-rhamnose. dTDP-L-rhamnose + NADP+ <=> dTDP-4-dehydro-beta-L-rhamnose + NADPH + H+ (R02777, EC 1.1.1.133). Catalysed by dTDP-4-dehydrorhamnose reductase: A3Q34_06050.

Name of this pathway: Polyketide sugar unit biosynthesis - Colwellia sp. PAMC 20917
KEGG pathway coz00523
Class: Metabolism > Metabolism of terpenoids and polyketides

[Modules complete in this genome]
- dTDP-L-Rha biosynthesis, Glc-1P => dTDP-L-Rha (M00793)
